Cardiolipin Biosynthesis CL(20:4(5Z,8Z,11Z,14Z)/18:2(9Z,12Z)/22:5(7Z,10Z,13Z,16Z,19Z)/18:2(9Z,12Z)) (SMP0072107, PW073123)

Organism: Mus musculus
Category: Metabolic

Description:
Cardiolipin (CL) is an important component of the inner mitochondrial membrane where it constitutes about 20% of the total lipid composition. It is essential for the optimal function of numerous enzymes that are involved in mitochondrial energy metabolism (Wikipedia). Cardiolipin biosynthesis occurs mainly in the mitochondria, but there also exists an alternative synthesis route for CDP-diacylglycerol that takes place in the endoplasmic reticulum. This second route may supplement this pathway. All membrane-localized enzymes are coloured dark green in the image. First, dihydroxyacetone phosphate (or glycerone phosphate) from glycolysis is used by the cytosolic enzyme glycerol-3-phosphate dehydrogenase [NAD(+)] to synthesize sn-glycerol 3-phosphate. Second, the mitochondrial outer membrane enzyme glycerol-3-phosphate acyltransferase esterifies an acyl-group to the sn-1 position of sn-glycerol 3-phosphate to form 1-acyl-sn-glycerol 3-phosphate (lysophosphatidic acid or LPA). Third, the enzyme 1-acyl-sn-glycerol-3-phosphate acyltransferase converts LPA into phosphatidic acid (PA or 1,2-diacyl-sn-glycerol 3-phosphate) by esterifying an acyl-group to the sn-2 position of the glycerol backbone. PA is then transferred to the inner mitochondrial membrane to continue cardiolipin synthesis. Fourth, magnesium-dependent phosphatidate cytidylyltransferase catalyzes the conversion of PA into CDP-diacylglycerol. Fifth, CDP-diacylglycerol--glycerol-3-phosphate 3-phosphatidyltransferase synthesizes phosphatidylglycerophosphate (PGP). Sixth, phosphatidylglycerophosphatase and protein-tyrosine phosphatase dephosphorylates PGP to form phosphatidylglycerol (PG). Last, cardiolipin synthase catalyzes the synthesis of cardiolipin by transferring a phosphatidyl group from a second CDP-diacylglycerol to PG. It requires a divalent metal cation cofactor.

Proteins:
Glycerol-3-phosphate acyltransferase 1, mitochondrial (Gpam, Q61586); Phosphatidylglycerophosphatase and protein-tyrosine phosphatase 1 (Ptpmt1, Q66GT5); CDP-diacylglycerol--glycerol-3-phosphate 3-phosphatidyltransferase, mitochondrial (Pgs1, Q8BHF7); Phosphatidate cytidylyltransferase 2 (Cds2, Q99L43); 1-acyl-sn-glycerol-3-phosphate acyltransferase epsilon (Agpat5, Q9D1E8); Cardiolipin synthase (CMP-forming) (Crls1, Q80ZM8); Glycerol-3-phosphate dehydrogenase [NAD(+)], cytoplasmic (Gpd1, P13707)

Metabolites:
Arachidonyl-CoA; CDP-DG(20:4(5Z,8Z,11Z,14Z)/18:2(9Z,12Z)); CDP-DG(22:5(7Z,10Z,13Z,16Z,19Z)/18:2(9Z,12Z)); CL(20:4(5Z,8Z,11Z,14Z)/18:2(9Z,12Z)/22:5(7Z,10Z,13Z,16Z,19Z)/18:2(9Z,12Z)); Coenzyme A; Cytidine monophosphate; Cytidine triphosphate; Dihydroxyacetone phosphate; Glycerol 3-phosphate; Hydrogen Ion; LPA(20:4(5Z,8Z,11Z,14Z)/0:0); Linoleoyl-CoA; NAD; NADH; PA(20:4(5Z,8Z,11Z,14Z)/18:2(9Z,12Z)); PG(20:4(5Z,8Z,11Z,14Z)/18:2(9Z,12Z)); PGP(20:4(5Z,8Z,11Z,14Z)/18:2(9Z,12Z)); Phosphate; Pyrophosphate; Water

Reactions and transport:
1. NADH + Dihydroxyacetone phosphate + Hydrogen Ion => NAD + Glycerol 3-phosphate; enzyme: Glycerol-3-phosphate dehydrogenase [NAD(+)], cytoplasmic (Gpd1)
2. Arachidonyl-CoA + Glycerol 3-phosphate => Coenzyme A + LPA(20:4(5Z,8Z,11Z,14Z)/0:0); enzyme: Glycerol-3-phosphate acyltransferase 1, mitochondrial (Gpam)
3. Linoleoyl-CoA + LPA(20:4(5Z,8Z,11Z,14Z)/0:0) => PA(20:4(5Z,8Z,11Z,14Z)/18:2(9Z,12Z)) + Coenzyme A; enzyme: 1-acyl-sn-glycerol-3-phosphate acyltransferase epsilon (Agpat5)
4. Transport: PA(20:4(5Z,8Z,11Z,14Z)/18:2(9Z,12Z)) [Mitochondrial Outer Membrane] => PA(20:4(5Z,8Z,11Z,14Z)/18:2(9Z,12Z)) [Mitochondrial Inner Membrane]
5. PA(20:4(5Z,8Z,11Z,14Z)/18:2(9Z,12Z)) + Cytidine triphosphate => CDP-DG(20:4(5Z,8Z,11Z,14Z)/18:2(9Z,12Z)) + Pyrophosphate; enzyme: Phosphatidate cytidylyltransferase 2 (Cds2); EC 2.7.7.41
6. CDP-DG(20:4(5Z,8Z,11Z,14Z)/18:2(9Z,12Z)) + Glycerol 3-phosphate => Cytidine monophosphate + PGP(20:4(5Z,8Z,11Z,14Z)/18:2(9Z,12Z)); enzyme: CDP-diacylglycerol--glycerol-3-phosphate 3-phosphatidyltransferase, mitochondrial (Pgs1); EC 2.7.8.5
7. Water + PGP(20:4(5Z,8Z,11Z,14Z)/18:2(9Z,12Z)) => PG(20:4(5Z,8Z,11Z,14Z)/18:2(9Z,12Z)) + Phosphate; enzyme: Phosphatidylglycerophosphatase and protein-tyrosine phosphatase 1 (Ptpmt1)
8. CDP-DG(22:5(7Z,10Z,13Z,16Z,19Z)/18:2(9Z,12Z)) + PG(20:4(5Z,8Z,11Z,14Z)/18:2(9Z,12Z)) => Cytidine monophosphate + CL(20:4(5Z,8Z,11Z,14Z)/18:2(9Z,12Z)/22:5(7Z,10Z,13Z,16Z,19Z)/18:2(9Z,12Z)); enzyme: Cardiolipin synthase (CMP-forming) (Crls1)

Linked pathways:
Glycolysis via Dihydroxyacetone phosphate